A KEGG organism pathway
Organism: Devosia sp. H5989 (Prokaryotes > Bacteria > Alphaproteobacteria > Devosia) (part 8 of 8)
Genes are placed on KEGG's reference pathway by orthology. The organism may not use every step.

[Further reactions]
* D-Xylose <=> D-Xylonolactone. D-Xylose + NAD+ <=> D-Xylonolactone + NADH + H+ (R01429, EC 1.1.1.175). Catalysed by D-xylose 1-dehydrogenase: XM25_00080, XM25_13640.
* D-Xylonate <=> 2-Dehydro-3-deoxy-D-xylonate. D-Xylonate <=> 2-Dehydro-3-deoxy-D-xylonate + H2O (R02429, EC 4.2.1.82). Catalysed by xylonate dehydratase: XM25_06035.
* D-Xylose <=> D-Xylulose (R01432, EC 5.3.1.5). Catalysed by xylose isomerase: XM25_18165.
* Cob(I)alamin <=> Cobamide coenzyme. ATP + Cob(I)alamin <=> Triphosphate + Cobamide coenzyme (R01492, EC 2.5.1.17). Catalysed by cob(I)alamin adenosyltransferase: XM25_16045; cob(I)alamin adenosyltransferase: XM25_20660.
* Deoxycytidine <=> dCMP. dCMP + H2O <=> Deoxycytidine + Orthophosphate (R01664, EC 3.1.3.5, 3.1.3.89, 3.1.3.-). Catalysed by 5'/3'-nucleotidase: XM25_07295; 5'-nucleotidase: XM25_01685; pyrimidine 5'-nucleotidase: XM25_15090; 5'-nucleotidase / UDP-sugar diphosphatase: XM25_12640.
* Pyridoxal <=> Pyridoxamine. Pyridoxamine + H2O + Oxygen <=> Pyridoxal + Ammonia + Hydrogen peroxide (R01710, EC 1.4.3.5). Catalysed by pyridoxamine 5'-phosphate oxidase: XM25_01775.
* Pyridoxal <=> Pyridoxine. Pyridoxine + Oxygen <=> Pyridoxal + Hydrogen peroxide (R01711, EC 1.4.3.5). Catalysed by pyridoxamine 5'-phosphate oxidase: XM25_01775.
* (R)-S-Lactoylglutathione <=> (R)-Lactate. (R)-S-Lactoylglutathione + H2O <=> Glutathione + (R)-Lactate (R01736, EC 3.1.2.6). Catalysed by hydroxyacylglutathione hydrolase: XM25_16820.
* O-Acetyl-L-homoserine <=> L-Homoserine. Acetyl-CoA + L-Homoserine <=> CoA + O-Acetyl-L-homoserine (R01776, EC 2.3.1.31). Catalysed by homoserine O-succinyltransferase/O-acetyltransferase: XM25_10495.
* Quinate <=> 3-Dehydroquinate. Quinate + NAD+ <=> 3-Dehydroquinate + NADH + H+ (R01872, EC 1.1.1.24). Catalysed by quinate/shikimate dehydrogenase (NAD+): XM25_01075.
* D-Glucosamine <=> D-Glucosamine 6-phosphate. ATP + D-Glucosamine <=> ADP + D-Glucosamine 6-phosphate (R01961, EC 2.7.1.8). Catalysed by glucosamine kinase: XM25_19407.
* O-Acetyl-L-homoserine <=> L-Homocysteine. O-Acetyl-L-homoserine + Thiosulfate + Thioredoxin + H+ <=> L-Homocysteine + Sulfite + Thioredoxin disulfide + Acetate (R02026). Catalysed by O-acetylhomoserine (thiol)-lyase: XM25_11230.
* Imidazole-4-acetaldehyde <=> Imidazole-4-acetate. Imidazole-4-acetaldehyde + NAD+ + H2O <=> Imidazole-4-acetate + NADH + H+ (R04065, EC 1.2.1.3). Catalysed by aldehyde dehydrogenase (NAD+): XM25_19245, XM25_22185.
* Nicotinamide-beta-riboside <=> Nicotinamide. Nicotinamide-beta-riboside + Orthophosphate <=> Nicotinamide + alpha-D-Ribose 1-phosphate (R02294, EC 2.4.2.1). Catalysed by purine-nucleoside phosphorylase: XM25_17455.
* Nicotinamide-beta-riboside <=> Nicotinamide D-ribonucleotide. Nicotinamide D-ribonucleotide + H2O <=> Nicotinamide-beta-riboside + Orthophosphate (R02323, EC 3.1.3.5). Catalysed by 5'/3'-nucleotidase: XM25_07295; 5'-nucleotidase / UDP-sugar diphosphatase: XM25_12640.
* Nicotinamide D-ribonucleotide <=> NAD+. NAD+ + H2O <=> AMP + Nicotinamide D-ribonucleotide (R00103, EC 3.6.1.9). Catalysed by nucleoside triphosphate diphosphatase: mazG.
* Nicotinamide D-ribonucleotide <=> NAD+. ATP + Nicotinamide D-ribonucleotide <=> Diphosphate + NAD+ (R00137, EC 2.7.7.18). Catalysed by nicotinate-nucleotide adenylyltransferase: XM25_16325.
* Nicotinamide D-ribonucleotide <=> Nicotinate D-ribonucleotide. Nicotinamide D-ribonucleotide + H2O <=> Nicotinate D-ribonucleotide + Ammonia (R02322, EC 3.5.1.42). Catalysed by nicotinamide-nucleotide amidase: CinA (XM25_06705).
* L-Rhamnose <=> L-Rhamnulose (R02437, EC 5.3.1.14). Catalysed by L-rhamnose isomerase / sugar isomerase: XM25_20200.
* 2-Dehydro-3-deoxy-L-rhamnonate <=> 2,4-Diketo-3-deoxy-L-fuconate. 2-Dehydro-3-deoxy-L-rhamnonate + NAD+ <=> 2,4-Diketo-3-deoxy-L-fuconate + NADH + H+ (R11339, EC 1.1.1.401). Catalysed by 2-dehydro-3-deoxy-L-rhamnonate dehydrogenase (NAD+): XM25_05675.
* Deoxycytidine <=> Deoxyuridine. Deoxycytidine + H2O <=> Deoxyuridine + Ammonia (R02485, EC 3.5.4.5). Catalysed by cytidine deaminase: XM25_17920, XM25_19255.
* Deoxyuridine <=> dUMP. ATP + Deoxyuridine <=> ADP + dUMP (R02099, EC 2.7.1.21). Catalysed by thymidine kinase: XM25_12080.
* Deoxyuridine <=> dUMP. dUMP + H2O <=> Deoxyuridine + Orthophosphate (R02102, EC 3.1.3.5, 3.1.3.89, 3.1.3.-). Catalysed by 5'/3'-nucleotidase: XM25_07295; 5'-nucleotidase: XM25_01685; pyrimidine 5'-nucleotidase: XM25_15090; 5'-nucleotidase / UDP-sugar diphosphatase: XM25_12640.
* Deoxyuridine <=> Uracil. Deoxyuridine + Orthophosphate <=> Uracil + 2-Deoxy-D-ribose 1-phosphate (R02484, EC 2.4.2.4, 2.4.2.1). Catalysed by thymidine phosphorylase: XM25_19240; purine-nucleoside phosphorylase: XM25_17455.
* (R)-Lactaldehyde <=> Methylglyoxal. (R)-Lactaldehyde + NAD+ <=> Methylglyoxal + NADH + H+ (R02527, EC 1.1.1.79). Catalysed by glyoxylate/hydroxypyruvate reductase: XM25_02275, XM25_20275.
* (R)-S-Lactoylglutathione <=> Methylglyoxal. (R)-S-Lactoylglutathione <=> Glutathione + Methylglyoxal (R02530, EC 4.4.1.5). Catalysed by lactoylglutathione lyase: XM25_05900.
* beta-D-Fructose 6-phosphate <=> alpha-D-Glucose 6-phosphate. alpha-D-Glucose 6-phosphate <=> beta-D-Fructose 6-phosphate (R02740, EC 5.3.1.9). Catalysed by glucose-6-phosphate isomerase: XM25_06840.
* 2-Deoxy-D-ribose 1-phosphate <=> 2-Deoxy-D-ribose 5-phosphate (R02749, EC 5.4.2.7). Catalysed by phosphopentomutase: XM25_19235.
* 2-Deoxy-D-ribose 5-phosphate <=> D-Glyceraldehyde 3-phosphate. 2-Deoxy-D-ribose 5-phosphate <=> D-Glyceraldehyde 3-phosphate + Acetaldehyde (R01066, EC 4.1.2.4). Catalysed by deoxyribose-phosphate aldolase: XM25_19250.
* 2-Deoxy-D-ribose 5-phosphate <=> Deoxyribose. 2-Deoxy-D-ribose 5-phosphate + ADP <=> Deoxyribose + ATP (R02750, EC 2.7.1.15). Catalysed by ribokinase: XM25_20130.
* 3-Oxoacyl-[acyl-carrier protein] <=> (3R)-3-Hydroxyacyl-[acyl-carrier protein]. (3R)-3-Hydroxyacyl-[acyl-carrier protein] + NADP+ <=> 3-Oxoacyl-[acyl-carrier protein] + NADPH + H+ (R02767, EC 1.1.1.100). Catalysed by 3-oxoacyl-[acyl-carrier protein] reductase: XM25_00175, XM25_03525, XM25_04925, XM25_07110, XM25_12525, fabG.
* (3R)-3-Hydroxyacyl-[acyl-carrier protein] <=> trans-2,3-Dehydroacyl-[acyl-carrier protein]. (3R)-3-Hydroxyacyl-[acyl-carrier protein] <=> trans-2,3-Dehydroacyl-[acyl-carrier protein] + H2O (R10208, EC 4.2.1.59). Catalysed by 3-hydroxyacyl-[acyl-carrier protein] dehydratase / trans-2-decenoyl-[acyl-carrier protein] isomerase: XM25_13490, XM25_18310; 3-hydroxyacyl-[acyl-carrier-protein] dehydratase: XM25_05980.
* UDP-N-acetylmuramoyl-L-alanyl-gamma-D-glutamyl-L-lysine <=> UDPMurNAc(oyl-L-Ala-D-gamma-Glu-L-Lys-D-Ala-D-Ala). ATP + UDP-N-acetylmuramoyl-L-alanyl-gamma-D-glutamyl-L-lysine + D-Alanyl-D-alanine <=> ADP + Orthophosphate + UDPMurNAc(oyl-L-Ala-D-gamma-Glu-L-Lys-D-Ala-D-Ala) (R04573, EC 6.3.2.10). Catalysed by UDP-N-acetylmuramoyl-tripeptide--D-alanyl-D-alanine ligase: XM25_11185.
* UDPMurNAc(oyl-L-Ala-D-gamma-Glu-L-Lys-D-Ala-D-Ala) <=> MurAc(oyl-L-Ala-D-gamma-Glu-L-Lys-D-Ala-D-Ala)-diphospho-undecaprenol. UDPMurNAc(oyl-L-Ala-D-gamma-Glu-L-Lys-D-Ala-D-Ala) + di-trans,poly-cis-Undecaprenyl phosphate <=> UMP + MurAc(oyl-L-Ala-D-gamma-Glu-L-Lys-D-Ala-D-Ala)-diphospho-undecaprenol (R05629, EC 2.7.8.13). Catalysed by phospho-N-acetylmuramoyl-pentapeptide-transferase: mraY.
* MurAc(oyl-L-Ala-D-gamma-Glu-L-Lys-D-Ala-D-Ala)-diphospho-undecaprenol <=> Undecaprenyl-diphospho-N-acetylmuramoyl-(N-acetylglucosamine)-L-alanyl-gamma-D-glutamyl-L-lysyl-D-alanyl-D-alanine. MurAc(oyl-L-Ala-D-gamma-Glu-L-Lys-D-Ala-D-Ala)-diphospho-undecaprenol + UDP-N-acetyl-alpha-D-glucosamine <=> Undecaprenyl-diphospho-N-acetylmuramoyl-(N-acetylglucosamine)-L-alanyl-gamma-D-glutamyl-L-lysyl-D-alanyl-D-alanine + UDP (R05662, EC 2.4.1.227). Catalysed by UDP-N-acetylglucosamine--N-acetylmuramyl-(pentapeptide) pyrophosphoryl-undecaprenol N-acetylglucosamine transferase: XM25_11170.
* XTP <=> Xanthosine 5'-phosphate. XTP + H2O <=> Xanthosine 5'-phosphate + Diphosphate (R02720, EC 3.6.1.66). Catalysed by XTP/dITP diphosphohydrolase: XM25_17840.
* Pantetheine <=> Pantetheine 4'-phosphate. ATP + Pantetheine <=> ADP + Pantetheine 4'-phosphate (R02971, EC 2.7.1.33). Catalysed by type I pantothenate kinase: XM25_17720.
* UDP-N-acetylmuramoyl-L-alanine <=> UDP-N-acetylmuramate. ATP + UDP-N-acetylmuramate + L-Alanine <=> ADP + Orthophosphate + UDP-N-acetylmuramoyl-L-alanine (R03193, EC 6.3.2.8). Catalysed by UDP-N-acetylmuramate--alanine ligase: murC (XM25_11165).
* 4-Trimethylammoniobutanal <=> 4-Trimethylammoniobutanoate. 4-Trimethylammoniobutanal + NAD+ + H2O <=> 4-Trimethylammoniobutanoate + NADH + H+ (R03283, EC 1.2.1.3). Catalysed by aldehyde dehydrogenase (NAD+): XM25_19245, XM25_22185.
* 3-Hydroxyphenylacetate <=> 3,4-Dihydroxyphenylacetate. 3-Hydroxyphenylacetate + Oxygen + NADH + H+ <=> 3,4-Dihydroxyphenylacetate + NAD+ + H2O (R03299, EC 1.14.14.9). Catalysed by 4-hydroxyphenylacetate 3-monooxygenase: pvcC.
* 2-Carboxy-2,5-dihydro-5-oxofuran-2-acetate <=> 3-Carboxy-cis,cis-muconate (R03307, EC 5.5.1.2). Catalysed by 3-carboxy-cis,cis-muconate cycloisomerase: XM25_06530.
* 3-Carboxy-cis,cis-muconate <=> 3,4-Dihydroxybenzoate. 3,4-Dihydroxybenzoate + Oxygen <=> 3-Carboxy-cis,cis-muconate (R01631, EC 1.13.11.3). Catalysed by protocatechuate 3,4-dioxygenase, alpha subunit: XM25_06550; protocatechuate 3,4-dioxygenase, beta subunit: XM25_06555.
* 2-Carboxy-2,5-dihydro-5-oxofuran-2-acetate <=> 2-Oxo-2,3-dihydrofuran-5-acetate. 2-Carboxy-2,5-dihydro-5-oxofuran-2-acetate <=> 2-Oxo-2,3-dihydrofuran-5-acetate + CO2 (R03470, EC 4.1.1.44). Catalysed by 4-carboxymuconolactone decarboxylase: XM25_06560.
* 2',3'-Cyclic AMP <=> 3'-AMP. 2',3'-Cyclic AMP + H2O <=> 3'-AMP (R03537, EC 3.1.4.16). Catalysed by 2',3'-cyclic-nucleotide 2'-phosphodiesterase / 3'-nucleotidase: cpdB (XM25_11915); 2',3'-cyclic-nucleotide 2'-phosphodiesterase: XM25_14295.
* 3'-AMP <=> Adenosine. 3'-AMP + H2O <=> Adenosine + Orthophosphate (R01562, EC 3.1.3.6). Catalysed by 2',3'-cyclic-nucleotide 2'-phosphodiesterase / 3'-nucleotidase: cpdB; 5'/3'-nucleotidase: XM25_07295.
* 2',3'-Cyclic UMP <=> 3'-UMP. 2',3'-Cyclic UMP + H2O <=> 3'-UMP (R03538, EC 3.1.4.16). Catalysed by 2',3'-cyclic-nucleotide 2'-phosphodiesterase / 3'-nucleotidase: cpdB; 2',3'-cyclic-nucleotide 2'-phosphodiesterase: XM25_14295.
* 3'-UMP <=> Uridine. 3'-UMP + H2O <=> Uridine + Orthophosphate (R01877, EC 3.1.3.6). Catalysed by 2',3'-cyclic-nucleotide 2'-phosphodiesterase / 3'-nucleotidase: cpdB; 5'/3'-nucleotidase: XM25_07295.
* Carbamate <=> Carbamoyl phosphate. ATP + Carbamate <=> ADP + Carbamoyl phosphate (R01395, EC 6.3.5.5). Catalysed by carbamoyl-phosphate synthase large subunit: XM25_11965; carbamoyl-phosphate synthase small subunit: XM25_11900.
* L-Selenocysteine <=> L-Alanine + Hydrogen selenide. L-Selenocysteine + Reduced acceptor <=> Hydrogen selenide + L-Alanine + Acceptor (R03599, EC 4.4.1.16). Catalysed by cysteine desulfurase / selenocysteine lyase: XM25_08130.
* 2-Dehydro-3-deoxy-L-fuconate <=> L-Fuconate. L-Fuconate <=> 2-Dehydro-3-deoxy-L-fuconate + H2O (R03688, EC 4.2.1.68). Catalysed by L-fuconate dehydratase: XM25_16135.
* Phylloquinone <=> Phylloquinol. Phylloquinone + NADH + H+ <=> Phylloquinol + NAD+ (R03816, EC 1.6.5.2). Catalysed by NAD(P)H dehydrogenase (quinone): XM25_10780; NAD(P)H dehydrogenase (quinone): XM25_07210.
* Glutaminyl-tRNA <=> L-Glutamyl-tRNA(Gln). Glutaminyl-tRNA + L-Glutamate + Orthophosphate + ADP <=> L-Glutamyl-tRNA(Gln) + L-Glutamine + ATP + H2O (R03905, EC 6.3.5.7). Catalysed by aspartyl-tRNA(Asn)/glutamyl-tRNA(Gln) amidotransferase subunit A: gatA (XM25_09155); aspartyl-tRNA(Asn)/glutamyl-tRNA(Gln) amidotransferase subunit B: gatB (XM25_09120); aspartyl-tRNA(Asn)/glutamyl-tRNA(Gln) amidotransferase subunit C: XM25_09170.
* 2',3'-Cyclic CMP <=> 3'-CMP. 2',3'-Cyclic CMP + H2O <=> 3'-CMP (R03929, EC 3.1.4.16). Catalysed by 2',3'-cyclic-nucleotide 2'-phosphodiesterase / 3'-nucleotidase: cpdB; 2',3'-cyclic-nucleotide 2'-phosphodiesterase: XM25_14295.
* 3'-CMP <=> Cytidine. 3'-CMP + H2O <=> Cytidine + Orthophosphate (R02370, EC 3.1.3.6). Catalysed by 2',3'-cyclic-nucleotide 2'-phosphodiesterase / 3'-nucleotidase: cpdB; 5'/3'-nucleotidase: XM25_07295.
* Chloranil <=> Tetrachlorohydroquinone. Tetrachlorohydroquinone + NAD+ <=> Chloranil + NADH + H+ (R11585, EC 1.1.1.404). Catalysed by tetrachlorobenzoquinone reductase: XM25_18610.
* 2-Hydroxyglutarate <=> 2-Hydroxyglutaryl-CoA. Acetyl-CoA + 2-Hydroxyglutarate <=> Acetate + 2-Hydroxyglutaryl-CoA (R04000, EC 2.8.3.12). Catalysed by glutaconate CoA-transferase, subunit A: XM25_06545; glutaconate CoA-transferase, subunit B: XM25_06540.
* 3-Hydroxyisovaleryl-CoA <=> 3-Methylcrotonyl-CoA. 3-Hydroxyisovaleryl-CoA <=> 3-Methylcrotonyl-CoA + H2O (R04137, EC 4.2.1.17). Catalysed by 3-hydroxyacyl-CoA dehydrogenase / enoyl-CoA hydratase / 3-hydroxybutyryl-CoA epimerase: XM25_14550.
* Globoside <=> alpha-D-Galactosyl-(1->4)-beta-D-galactosyl-(1->4)-beta-D-glucosyl-(1<->1)-ceramide. alpha-D-Galactosyl-(1->4)-beta-D-galactosyl-(1->4)-beta-D-glucosyl-(1<->1)-ceramide + N-Acetyl-D-galactosamine <=> Globoside + H2O (R04184, EC 3.2.1.52). Catalysed by hexosaminidase: XM25_03385, XM25_17955.
* alpha-D-Galactosyl-(1->4)-beta-D-galactosyl-(1->4)-beta-D-glucosyl-(1<->1)-ceramide <=> Lactosylceramide. alpha-D-Galactosyl-(1->4)-beta-D-galactosyl-(1->4)-beta-D-glucosyl-(1<->1)-ceramide + H2O <=> D-Galactose + Lactosylceramide (R03618, EC 3.2.1.22). Catalysed by alpha-galactosidase: XM25_00070, XM25_00350.
* (2S,3S)-3-Hydroxy-2-methylbutanoyl-CoA <=> 2-Methylacetoacetyl-CoA. (2S,3S)-3-Hydroxy-2-methylbutanoyl-CoA + NAD+ <=> 2-Methylacetoacetyl-CoA + NADH + H+ (R04203, EC 1.1.1.35). Catalysed by 3-hydroxyacyl-CoA dehydrogenase / enoyl-CoA hydratase / 3-hydroxybutyryl-CoA epimerase: XM25_14550.
* (2S,3S)-3-Hydroxy-2-methylbutanoyl-CoA <=> 2-Methylbut-2-enoyl-CoA. (2S,3S)-3-Hydroxy-2-methylbutanoyl-CoA <=> 2-Methylbut-2-enoyl-CoA + H2O (R04204, EC 4.2.1.17). Catalysed by 3-hydroxyacyl-CoA dehydrogenase / enoyl-CoA hydratase / 3-hydroxybutyryl-CoA epimerase: XM25_14550.
* (1E)-4-Oxobut-1-ene-1,2,4-tricarboxylate <=> (1E,3E)-4-Hydroxybuta-1,3-diene-1,2,4-tricarboxylate (R07839, EC 5.3.2.8). Catalysed by 4-oxalomesaconate tautomerase: XM25_18675.
* trans-3-Hydroxy-L-proline <=> 1-Pyrroline-2-carboxylate. trans-3-Hydroxy-L-proline <=> 1-Pyrroline-2-carboxylate + H2O (R04374, EC 4.2.1.77). Catalysed by trans-L-3-hydroxyproline dehydratase: XM25_15050.
* 4-Carboxy-4-hydroxy-2-oxoadipate <=> (1E)-4-Oxobut-1-ene-1,2,4-tricarboxylate. 4-Carboxy-4-hydroxy-2-oxoadipate <=> (1E)-4-Oxobut-1-ene-1,2,4-tricarboxylate + H2O (R04478, EC 4.2.1.83). Catalysed by 4-oxalomesaconate hydratase: XM25_18660.
* N-Acetyl-D-galactosaminyl-(N-acetylneuraminyl)-D-galactosyl-D-glucosylceramide <=> GM3. N-Acetyl-D-galactosaminyl-(N-acetylneuraminyl)-D-galactosyl-D-glucosylceramide + H2O <=> GM3 + N-Acetyl-D-galactosamine (R04586, EC 3.2.1.52). Catalysed by hexosaminidase: XM25_03385, XM25_17955.
* 3-(3-Hydroxyphenyl)propanoic acid <=> 3-(2,3-Dihydroxyphenyl)propanoate. 3-(3-Hydroxyphenyl)propanoic acid + Oxygen + NADH + H+ <=> 3-(2,3-Dihydroxyphenyl)propanoate + H2O + NAD+ (R06786, EC 1.14.13.127). Catalysed by 3-(3-hydroxy-phenyl)propionate hydroxylase: XM25_13330.
* 5-Hydroxyindoleacetaldehyde <=> 5-Hydroxyindoleacetate. 5-Hydroxyindoleacetaldehyde + NAD+ + H2O <=> 5-Hydroxyindoleacetate + H+ + NADH (R04903, EC 1.2.1.3). Catalysed by aldehyde dehydrogenase (NAD+): XM25_19245, XM25_22185.
* 5-Hydroxykynurenamine <=> 5-Hydroxykynurenine. 5-Hydroxykynurenamine + CO2 <=> 5-Hydroxykynurenine (R04909, EC 4.1.1.28). Catalysed by aromatic-L-amino-acid/L-tryptophan decarboxylase: XM25_03645.
* L-Selenocystathionine <=> Selenohomocysteine. L-Selenocystathionine + H2O <=> Selenohomocysteine + Ammonia + Pyruvate (R04941, EC 4.4.1.13). Catalysed by cysteine-S-conjugate beta-lyase: XM25_07640.
* Selenohomocysteine <=> L-Selenomethionine. Selenohomocysteine + 5-Methyltetrahydropteroyltri-L-glutamate <=> L-Selenomethionine + Tetrahydropteroyltri-L-glutamate (R09365, EC 2.1.1.13). Catalysed by 5-methyltetrahydrofolate--homocysteine methyltransferase: XM25_06215.
* L-Selenomethionine <=> Selenomethionyl-tRNA(Met). ATP + L-Selenomethionine + tRNA(Met) <=> AMP + Diphosphate + Selenomethionyl-tRNA(Met) (R04773, EC 6.1.1.10). Catalysed by methionyl-tRNA synthetase: XM25_06630.
* GA2 <=> Lactosylceramide. GA2 + H2O <=> Lactosylceramide + N-Acetyl-D-galactosamine (R03492, EC 3.2.1.52). Catalysed by hexosaminidase: XM25_03385, XM25_17955.
* 2',3'-Cyclic GMP <=> Guanosine 3'-phosphate. 2',3'-Cyclic GMP + H2O <=> Guanosine 3'-phosphate (R05135, EC 3.1.4.16). Catalysed by 2',3'-cyclic-nucleotide 2'-phosphodiesterase / 3'-nucleotidase: cpdB; 2',3'-cyclic-nucleotide 2'-phosphodiesterase: XM25_14295.
* Guanosine 3'-phosphate <=> Guanosine. Guanosine 3'-phosphate + H2O <=> Guanosine + Orthophosphate (R02148, EC 3.1.3.6). Catalysed by 2',3'-cyclic-nucleotide 2'-phosphodiesterase / 3'-nucleotidase: cpdB; 5'/3'-nucleotidase: XM25_07295.
* Ethanol <=> Acetaldehyde. Ethanol + 2 Ferricytochrome c <=> 2 Ferrocytochrome c + Acetaldehyde + 2 H+ (R05198, EC 1.1.2.8). Catalysed by alcohol dehydrogenase (cytochrome c): XM25_04430, XM25_08630, XM25_13135, XM25_22055.
* trans-3-Chloroacrylic acid <=> trans-3-Chloroallyl aldehyde. trans-3-Chloroallyl aldehyde + H2O <=> trans-3-Chloroacrylic acid + 2 H+ (R05237, EC 1.2.1.3). Catalysed by aldehyde dehydrogenase (NAD+): XM25_19245, XM25_22185.
* cis-3-Chloroacrylic acid <=> cis-3-Chloroallyl aldehyde. cis-3-Chloroallyl aldehyde + H2O <=> cis-3-Chloroacrylic acid + 2 H+ (R05238, EC 1.2.1.3). Catalysed by aldehyde dehydrogenase (NAD+): XM25_19245, XM25_22185.
* Chloroacetic acid <=> Chloroacetaldehyde. Chloroacetaldehyde + NAD+ + H2O <=> Chloroacetic acid + NADH + H+ (R05286, EC 1.2.1.3). Catalysed by aldehyde dehydrogenase (NAD+): XM25_19245, XM25_22185.
* Chloroacetaldehyde <=> 2-Chloroethanol. 2-Chloroethanol + 2 Ferricytochrome c <=> Chloroacetaldehyde + 2 Ferrocytochrome c + 2 H+ (R05285, EC 1.1.2.8). Catalysed by alcohol dehydrogenase (cytochrome c): XM25_04430, XM25_08630, XM25_13135, XM25_22055.
* Chloroacetic acid <=> Glycolate. Chloroacetic acid + H2O <=> Glycolate + Hydrochloric acid (R05287, EC 3.8.1.2). Catalysed by 2-haloacid dehalogenase: XM25_19225.
* 2-Chloromaleylacetate <=> 2-Maleylacetate. 2-Chloromaleylacetate + NADH <=> 2-Maleylacetate + NAD+ + Cl- (R05355, EC 1.3.1.32). Catalysed by maleylacetate reductase: XM25_14985.
* cis-2-Chloro-4-carboxymethylenebut-2-en-1,4-olide <=> 2-Chloromaleylacetate. cis-2-Chloro-4-carboxymethylenebut-2-en-1,4-olide + H2O <=> 2-Chloromaleylacetate (R05511, EC 3.1.1.45). Catalysed by carboxymethylenebutenolidase: XM25_05880.
* 4-Chlorocatechol <=> 5-Chloro-2-hydroxymuconic semialdehyde. 4-Chlorocatechol + Oxygen <=> 5-Chloro-2-hydroxymuconic semialdehyde (R05406, EC 1.13.11.2). Catalysed by catechol 2,3-dioxygenase: XM25_22220.
* Cobalt-precorrin 3 <=> Cobalt-precorrin 4. Cobalt-precorrin 3 + S-Adenosyl-L-methionine <=> Cobalt-precorrin 4 + S-Adenosyl-L-homocysteine (R05809, EC 2.1.1.131). Catalysed by cobalt-precorrin 5A hydrolase / cobalt-factor III methyltransferase / precorrin-3B C17-methyltransferase: XM25_19550.
* L-Allothreonine <=> Glycine. L-Allothreonine <=> Glycine + Acetaldehyde (R06171, EC 4.1.2.48). Catalysed by threonine aldolase: XM25_11995.
* 4-Fluoromuconolactone <=> 2-Maleylacetate. 4-Fluoromuconolactone + H2O <=> 2-Maleylacetate + Hydrofluoric acid (R08121, EC 3.1.1.45). Catalysed by carboxymethylenebutenolidase: XM25_05880.
* 1D-chiro-Inositol <=> 1-Keto-D-chiro-inositol. 1D-chiro-Inositol + NAD+ <=> 1-Keto-D-chiro-inositol + NADH + H+ (R09951, EC 1.1.1.369). Catalysed by myo-inositol 2-dehydrogenase / D-chiro-inositol 1-dehydrogenase: XM25_16740.
* Linamarin <=> Acetone cyanohydrin. Linamarin + H2O <=> Acetone cyanohydrin + beta-D-Glucose (R10040, EC 3.2.1.21). Catalysed by beta-glucosidase: XM25_15900; beta-glucosidase: XM25_00470.
* Furfural <=> 2-Furoate. Furfural + H2O + Oxygen <=> 2-Furoate + Hydrogen peroxide (R10212). Catalysed by 5-(hydroxymethyl)furfural/furfural oxidase: XM25_21010.
* 2-Dehydro-3-deoxy-L-fuconate <=> 2,4-Diketo-3-deoxy-L-fuconate. 2-Dehydro-3-deoxy-L-fuconate + NAD+ <=> 2,4-Diketo-3-deoxy-L-fuconate + NADH + H+ (R10690, EC 1.1.1.434). Catalysed by 2-dehydro-3-deoxy-L-fuconate 4-dehydrogenase: XM25_16140.
* (S)-2-Aminobutanoate <=> 2-Oxobutanoate. (S)-2-Aminobutanoate + 2-Oxoglutarate <=> 2-Oxobutanoate + L-Glutamate (R10991, EC 2.6.1.42). Catalysed by branched-chain amino acid aminotransferase: XM25_12230.
* (S)-2-Aminobutanoate <=> gamma-L-Glutamyl-L-2-aminobutyrate. ATP + L-Glutamate + (S)-2-Aminobutanoate <=> ADP + Orthophosphate + gamma-L-Glutamyl-L-2-aminobutyrate (R10993, EC 6.3.2.2). Catalysed by glutamate---cysteine ligase: XM25_01380.
* gamma-L-Glutamyl-L-2-aminobutyrate <=> Ophthalmate. ATP + gamma-L-Glutamyl-L-2-aminobutyrate + Glycine <=> ADP + Orthophosphate + Ophthalmate (R10994, EC 6.3.2.3). Catalysed by glutathione synthase: XM25_17870.
* Acyl-[acyl-carrier protein] <=> Acyl phosphate. Acyl-[acyl-carrier protein] + Orthophosphate <=> Acyl phosphate + Acyl-carrier protein (R12240, EC 2.3.1.274). Catalysed by phosphate acyltransferase: PlsX (XM25_05625).
* UDP-N-acetylmuramoyl-L-alanine <=> UDP-N-acetyl-alpha-D-muramoyl-L-alanyl-L-glutamate. ATP + UDP-N-acetylmuramoyl-L-alanine + L-Glutamate <=> ADP + Orthophosphate + UDP-N-acetyl-alpha-D-muramoyl-L-alanyl-L-glutamate (R12272, EC 6.3.2.53). Catalysed by UDP-N-acetylmuramoyl-L-alanine---L-glutamate ligase: XM25_12460.
* UDP-N-acetyl-alpha-D-muramoyl-L-alanyl-L-glutamate <=> UDP-N-acetylmuramoyl-L-alanyl-D-glutamate. ATP + UDP-N-acetyl-alpha-D-muramoyl-L-alanyl-L-glutamate + H2O <=> AMP + Diphosphate + UDP-N-acetylmuramoyl-L-alanyl-D-glutamate (R12271, EC 5.1.1.23). Catalysed by UDP-N-acetyl-alpha-D-muramoyl-L-alanyl-L-glutamate epimerase: XM25_12455.
* Daidzin <=> Daidzein. Daidzin + H2O <=> Daidzein + beta-D-Glucose (R13051, EC 3.2.1.21). Catalysed by beta-glucosidase: XM25_15900; beta-glucosidase: XM25_00470.
* Acyl-[acyl-carrier protein] + Malonyl-[acyl-carrier protein] <=> 3-Oxoacyl-[acyl-carrier protein] + CO2 + Acyl-carrier protein (R02768, EC 2.3.1.179, 2.3.1.41). Catalysed by 3-oxoacyl-[acyl-carrier-protein] synthase I: KASI; 3-oxoacyl-[acyl-carrier-protein] synthase II: XM25_04935, XM25_10225.

[Other genes on the map]
* XM25_12380: Ubiquinol-cytochrome C reductase iron-sulfur subunit [K00411; EC 7.1.1.8]
* XM25_12375: Ubiquinol--cytochrome c reductase, cytochrome B subunit [K00412]
* XM25_12370: hypothetical protein [K00413]
* XM25_05345: membrane protein [K00424; EC 7.1.1.7]
* XM25_01515: ATP synthase F0 sector subunit a [K02108]
* XM25_08510: ATP synthase F0F1 subunit A [K02108]
* XM25_01500: ATP synthase F0 sector subunit b [K02109]
* XM25_01505: ATP synthase B' chain [K02109]
* XM25_08520: ATP synthase F0 sector subunit b [K02109]
* XM25_15270: hypothetical protein [K02109]
* XM25_01510: ATP synthase F0 sector subunit c [K02110]
* XM25_08515: ATP F0F1 synthase subunit C [K02110]
* XM25_08525: hypothetical protein [K02111; EC 7.1.2.2, 7.2.2.1]
* XM25_17015: ATP F0F1 synthase subunit alpha [K02111; EC 7.1.2.2, 7.2.2.1]
* XM25_08490: ATP F0F1 synthase subunit beta [K02112; EC 7.1.2.2, 7.2.2.1]
* XM25_17005: ATP synthase F0F1 subunit beta [K02112; EC 7.1.2.2, 7.2.2.1]
* XM25_17020: ATP synthase F0F1 subunit delta [K02113]
* XM25_08495: ATP synthase epsilon chain [K02114]
* XM25_17000: hypothetical protein [K02114]
* XM25_08530: ATP synthase gamma chain [K02115]
* XM25_17010: ATP synthase F0F1 subunit gamma [K02115]
* XM25_01415: Cytochrome oxidase biogenesis protein Cox11-CtaG [K02258]
* XM25_01400: Cytochrome c oxidase polypeptide I [K02274; EC 7.1.1.9]
* XM25_01395: Cytochrome c oxidase polypeptide II [K02275; EC 7.1.1.9]
* XM25_01420: Cytochrome c oxidase polypeptide III [K02276; EC 7.1.1.9]
* XM25_14820: hypothetical protein [K02431; EC 5.1.3.29]
* XM25_03775: Glucosamine-6-phosphate deaminase [K02564; EC 3.5.99.6]
* XM25_19600: hypothetical protein [K02847; EC 2.4.99.26]
* XM25_04280: Cell division protein FtsI [Peptidoglycan synthetase] [K03587; EC 3.4.16.4]
* XM25_11195: Cell division protein FtsI [Peptidoglycan synthetase] [K03587; EC 3.4.16.4]
* XM25_16880: peptidoglycan transglycosylase [K03814; EC 2.4.99.28]
* XM25_02960: NADH dehydrogenase [K03885; EC 1.6.5.9]
* XM25_08190: penicillin-binding protein [K05366; EC 2.4.99.28, 3.4.16.4]
* XM25_18385: hypothetical protein [K05366; EC 2.4.99.28, 3.4.16.4]
* XM25_01975: penicillin-binding protein [K05367; EC 2.4.99.28]
* XM25_06645: hypothetical protein [K07258; EC 3.4.16.4]
* XM25_13145: cytochrome C [K08738]
* XM25_20280: hypothetical protein [K08738]
* XM25_13240: mannose-6-phosphate isomerase [K18479; EC 5.3.1.31]

The pathway described above: Metabolic pathways - Devosia sp. H5989
KEGG pathway deq01100

[Modules complete in this genome]
* Valine/isoleucine biosynthesis, pyruvate => valine / 2-oxobutanoate => isoleucine (M00019)
* Serine biosynthesis, glycerate-3P => serine (M00020)
* Cysteine biosynthesis, serine => cysteine (M00021)
* Shikimate pathway, phosphoenolpyruvate + erythrose-4P => chorismate (M00022)
* Tryptophan biosynthesis, chorismate => tryptophan (M00023)
* Tetrahydrofolate biosynthesis, GTP => THF (M00126)
* Ornithine biosynthesis, glutamate => ornithine (M00028)
* Pyrimidine degradation, uracil => beta-alanine, thymine => 3-aminoisobutanoate (M00046)
* De novo purine biosynthesis, PRPP + glutamine => IMP (M00048)
* Adenine ribonucleotide biosynthesis, IMP => ADP,ATP (M00049)
* Guanine ribonucleotide biosynthesis, IMP => GDP,GTP (M00050)
* Pyrimidine ribonucleotide biosynthesis, UMP => UDP/UTP,CDP/CTP (M00052)
* Polyamine biosynthesis, arginine => ornithine => putrescine (M00134)
* Ectoine biosynthesis, aspartate => ectoine (M00033)
* Deoxyribonucleotide biosynthesis, ADP/GDP/CDP/UDP => dATP/dGTP/dCTP/dUTP (M00053)
* beta-Oxidation, acyl-CoA synthesis (M00086)
* Glucuronate degradation, glucuronate => pyruvate + glyceraldehyde-3P (M00061)
* Cytochrome bd ubiquinol oxidase (M00153)
* NADH:quinone oxidoreductase, prokaryotes (M00144)
* Succinate dehydrogenase, prokaryotes (M00149)
* Citrate cycle, first carbon oxidation, oxaloacetate => 2-oxoglutarate (M00010)
* Citrate cycle, second carbon oxidation, 2-oxoglutarate => oxaloacetate (M00011)
* Glycolysis, core module involving three-carbon compounds (M00002)
* Gluconeogenesis, oxaloacetate => fructose-6P (M00003)
* Pentose phosphate pathway (Pentose phosphate cycle) (M00004)
* PRPP biosynthesis, ribose-5P => PRPP (M00005)
* Pentose phosphate pathway, oxidative phase, glucose-6P => ribulose-5P (M00006)
* Glycolysis (Embden-Meyerhof pathway), glucose => pyruvate (M00001)
* NAD biosynthesis, aspartate => quinolinate => NAD (M00115)
* Glutathione biosynthesis, glutamate => glutathione (M00118)
* Pentose phosphate pathway, non-oxidative phase, fructose-6P => ribose-5P (M00007)
* Entner-Doudoroff pathway, glucose-6P => glyceraldehyde-3P + pyruvate (M00008)
* Citrate cycle (TCA cycle, Krebs cycle) (M00009)
* Proline biosynthesis, glutamate => proline (M00015)
* Lysine biosynthesis, succinyl-DAP pathway, aspartate => lysine (M00016)
* Propanoyl-CoA metabolism, propanoyl-CoA => succinyl-CoA (M00741)
* Cytochrome bc1 complex respiratory unit (M00151)
* Cytochrome c oxidase, prokaryotes (M00155)
* UDP-Glc biosynthesis, Glc => UDP-Glc (M00549)
* Galactonate degradation, De Ley-Doudoroff pathway, galactonate => glycerate-3P (M00552)
* Glycine cleavage system (M00621)
* Isoleucine biosynthesis, threonine => 2-oxobutanoate => isoleucine (M00570)
* F-type ATPase, prokaryotes and chloroplasts (M00157)
* Leucine biosynthesis, 2-oxoisovalerate => 2-oxoisocaproate (M00432)
* Fatty acid biosynthesis, initiation (M00082)
* Fatty acid biosynthesis, elongation (M00083)
* Pyruvate oxidation, pyruvate => acetyl-CoA (M00307)
* Reductive pentose phosphate cycle (Calvin cycle) (M00165)
* Arginine biosynthesis, ornithine => arginine (M00844)
* dTDP-L-Rha biosynthesis, Glc-1P => dTDP-L-Rha (M00793)
* Glycogen biosynthesis, glucose-1P => glycogen/starch (M00854)
* Lipoic acid biosynthesis, plants and bacteria, octanoyl-ACP => dihydrolipoyl-E2/H (M00881)
* Molybdenum cofactor biosynthesis, GTP => molybdenum cofactor (M00880)
* Pyrimidine deoxyribonucleotide biosynthesis, UDP => dTTP (M00938)
* Proline degradation, proline => glutamate (M00970)
* Guanine ribonucleotide degradation, GMP => Urate (M00959)
* UDP-GlcNAc biosynthesis, prokaryotes, Fru-6P => UDP-GlcNAc (M00909)
* Adenine ribonucleotide degradation, AMP => Urate (M00958)
* UDP-MurNAc biosynthesis, Fru-6P => UDP-MurNAc (M00995)
* UDP-GlcA/GalA biosynthesis, UDP-Glc => UDP-GlcA => UDP-GalA (M00999)
* Sulfide oxidation, sulfide => sulfur (M00985)

[Related pathways]
* Glycolysis / Gluconeogenesis; Citrate cycle (TCA cycle); Pentose phosphate pathway; Pentose and glucuronate interconversions; Fructose and mannose metabolism; Galactose metabolism; Ascorbate and aldarate metabolism; Fatty acid biosynthesis; Fatty acid degradation; Ubiquinone and other terpenoid-quinone biosynthesis; Oxidative phosphorylation; Arginine biosynthesis; Purine metabolism; Pyrimidine metabolism; Alanine, aspartate and glutamate metabolism; Glycine, serine and threonine metabolism; Monobactam biosynthesis; Cysteine and methionine metabolism; Valine, leucine and isoleucine degradation; Valine, leucine and isoleucine biosynthesis; Lysine biosynthesis; Lysine degradation; Penicillin and cephalosporin biosynthesis; Arginine and proline metabolism; Carbapenem biosynthesis; Histidine metabolism; Tyrosine metabolism; Phenylalanine metabolism; Chlorocyclohexane and chlorobenzene degradation; Benzoate degradation; Fluorobenzoate degradation; Furfural degradation; Tryptophan metabolism; Phenylalanine, tyrosine and tryptophan biosynthesis; Novobiocin biosynthesis; Phenazine biosynthesis; beta-Alanine metabolism; Taurine and hypotaurine metabolism; Phosphonate and phosphinate metabolism; Selenocompound metabolism; Cyanoamino acid metabolism; D-Amino acid metabolism; Glutathione metabolism; Starch and sucrose metabolism; Other glycan degradation; Amino sugar and nucleotide sugar metabolism; Streptomycin biosynthesis; Polyketide sugar unit biosynthesis; Acarbose and validamycin biosynthesis; Lipopolysaccharide biosynthesis; O-Antigen nucleotide sugar biosynthesis; Exopolysaccharide biosynthesis; Peptidoglycan biosynthesis; Teichoic acid biosynthesis; Glycerolipid metabolism; Inositol phosphate metabolism; Glycerophospholipid metabolism; Sphingolipid metabolism; Pyruvate metabolism; Xylene degradation; Toluene degradation; Chloroalkane and chloroalkene degradation; Aminobenzoate degradation; Glyoxylate and dicarboxylate metabolism; Propanoate metabolism; Styrene degradation; Butanoate metabolism; C5-Branched dibasic acid metabolism; One carbon pool by folate; Methane metabolism; Carbon fixation in photosynthetic organisms; Thiamine metabolism; Riboflavin metabolism; Vitamin B6 metabolism; Nicotinate and nicotinamide metabolism; Pantothenate and CoA biosynthesis; Biotin metabolism; Lipoic acid metabolism; Folate biosynthesis; Porphyrin metabolism; Terpenoid backbone biosynthesis; Limonene degradation; Carotenoid biosynthesis; Pinene, camphor and geraniol degradation; Nitrogen metabolism; Sulfur metabolism; Caprolactam degradation; Degradation of flavonoids; Biosynthesis of various plant secondary metabolites; Biosynthesis of enediyne antibiotics
